# Cardiolipin Biosynthesis CL(18:1(9Z)/20:2(11Z,14Z)/22:5(4Z,7Z,10Z,13Z,16Z)/18:2(9Z,12Z)) (SMP0653934)

Organism: Rattus norvegicus
Category: Metabolite Pathway / Metabolic

## Summary
Cardiolipin (CL) is an important component of the inner mitochondrial membrane where it constitutes about 20% of the total lipid composition. It is essential for the optimal function of numerous enzymes that are involved in mitochondrial energy metabolism (Wikipedia). Cardiolipin biosynthesis occurs mainly in the mitochondria, but there also exists an alternative synthesis route for CDP-diacylglycerol that takes place in the endoplasmic reticulum. This second route may supplement this pathway. All membrane-localized enzymes are coloured dark green in the image. First, dihydroxyacetone phosphate (or glycerone phosphate) from glycolysis is used by the cytosolic enzyme glycerol-3-phosphate dehydrogenase [NAD(+)] to synthesize sn-glycerol 3-phosphate. Second, the mitochondrial outer membrane enzyme glycerol-3-phosphate acyltransferase esterifies an acyl-group to the sn-1 position of sn-glycerol 3-phosphate to form 1-acyl-sn-glycerol 3-phosphate (lysophosphatidic acid or LPA). Third, the enzyme 1-acyl-sn-glycerol-3-phosphate acyltransferase converts LPA into phosphatidic acid (PA or 1,2-diacyl-sn-glycerol 3-phosphate) by esterifying an acyl-group to the sn-2 position of the glycerol backbone. PA is then transferred to the inner mitochondrial membrane to continue cardiolipin synthesis. Fourth, magnesium-dependent phosphatidate cytidylyltransferase catalyzes the conversion of PA into CDP-diacylglycerol. Fifth, CDP-diacylglycerol--glycerol-3-phosphate 3-phosphatidyltransferase synthesizes phosphatidylglycerophosphate (PGP). Sixth, phosphatidylglycerophosphatase and protein-tyrosine phosphatase dephosphorylates PGP to form phosphatidylglycerol (PG). Last, cardiolipin synthase catalyzes the synthesis of cardiolipin by transferring a phosphatidyl group from a second CDP-diacylglycerol to PG. It requires a divalent metal cation cofactor.

## References
PMID 15057822, PMID 22673903, PMID 15489334, PMID 15632090